One subsystem of Lactobacillus rhamnosus HN001 (Tjmoutinho/Lactobacillus), a genome-scale metabolic model of Lacticaseibacillus rhamnosus HN001: 10 reactions and 9 genes.
The model file names no subsystems; reactions are grouped by the subsystem or pathway that their identifiers have in BiGG, VMH, KEGG or MetaCyc, so a group may be only a fragment of its pathway.

1. N-Ribosylnicotinamide:orthophosphate ribosyltransferase, EC 2.4.2.1
   Phosphate + N-Ribosylnicotinamide <=> H+ + Nicotinamide + Ribose 1-phosphate  (cytosol)
   Genes: 486408_._6_._peg_._2373

2. Nicotinamide amidohydrolase, EC 3.5.1.19, 3.5.1.4
   H2O + Nicotinamide => NH3 + Niacin  (cytosol)
   Genes: 486408_._6_._peg_._756

3. Nicotinate D-ribonucleoside:orthophosphate ribosyltransferase, EC 2.4.2.1
   Phosphate + Nicotinate D-ribonucleoside <=> H+ + Niacin + Ribose 1-phosphate  (cytosol)
   Genes: 486408_._6_._peg_._2373

4. Nicotinate D-ribonucleotide:diphosphate phosphoribosyltransferase, EC 2.4.2.11
   PPi + Nicotinate ribonucleotide <=> PRPP + Niacin  (cytosol)
   Genes: 486408_._6_._peg_._1103 or 486408_._6_._peg_._757

5. Nicotinate-nucleotide:pyrophosphate phosphoribosyltransferase (carboxylating), EC 2.4.2.19
   H+ + PRPP + Quinolinate => CO2 + PPi + Nicotinate ribonucleotide  (cytosol)
   Genes: 486408_._6_._peg_._1452

6. ATP:nicotinamide-nucleotide adenylyltransferase, EC 2.7.7.1, 2.7.7.18
   ATP + Nicotinate ribonucleotide <=> PPi + Deamido-NAD  (cytosol)
   Genes: 486408_._6_._peg_._356 or 486408_._6_._peg_._356

7. deamido-NAD+:ammonia ligase (AMP-forming), EC 6.3.1.5, 6.3.5.1
   ATP + NH3 + Deamido-NAD => NAD + PPi + AMP + 2 H+  (cytosol)
   Genes: 486408_._6_._peg_._1105

8. ATP:N-ribosylnicotinamide 5'-phosphotransferase, EC 2.7.1.22
   ATP + N-Ribosylnicotinamide <=> ADP + H+ + Nicotinamide ribonucleotide  (cytosol)
   Genes: 486408_._6_._peg_._235

9. ATP:nicotinamide-nucleotide adenylyltransferase, EC 2.7.7.1, 2.7.7.18
   ATP + Nicotinamide ribonucleotide <=> NAD + PPi  (cytosol)
   Genes: 486408_._6_._peg_._356

10. ATP:NAD+ 2'-phosphotransferase, EC 2.7.1.23
   ATP + NAD <=> NADP + ADP + H+  (cytosol)
   Genes: 486408_._6_._peg_._2179

Subsystem: Nicotinate and nicotinamide metabolism